One subsystem of AGORA2 Salmonella enterica subsp enterica serovar Montevideo str CT 02035327, a genome-scale metabolic model of Salmonella enterica subsp enterica serovar Montevideo str CT 02035327, version 2.01: 12 reactions and 20 genes.

reaction | equation | compartment | EC | gene rule | PMID
L-Arogenate hydro-lyase | L-Arogenate + proton → Carbon dioxide + Water + L-phenylalanine | cytosol | 4.2.1.51 | 882862.3.3313_14.peg | -
Phenylalanine Transaminase | 2-Oxoglutarate + L-phenylalanine ⇌ L-glutamate + keto-phenylpyruvate | cytosol | 2.6.1.1, 2.6.1.42, 2.6.1.5, 2.6.1.57, 2.6.1.58, 2.6.1.9 | 882862.3.2029_16.peg or 882862.3.2780_20.peg or 882862.3.3635_21.peg or 882862.3.547_21.peg or 882862.3.716_21.peg | -
3-deoxy-D-arabino-heptulosonate 7-phosphate synthetase | D-Erythrose 4-phosphate + Water + Phosphoenolpyruvate → 2-Dehydro-3-deoxy-D-arabino-heptonate 7-phosphate + hydrogenphosphate | cytosol | 4.1.2.15 | unknown genes and (SEEM5327_RS27510 or SEEM5327_RS42910 or SEEM5327_RS44295) | -
3-dehydroquinate synthase | 2-Dehydro-3-deoxy-D-arabino-heptonate 7-phosphate → 3-Dehydroquinate + hydrogenphosphate | cytosol | 4.2.3.4 | SEEM5327_RS37800 | -
3-dehydroquinate dehydratase, irreversible | 3-Dehydroquinate → 3-Dehydroshikimate + Water | cytosol | 4.2.1.10 | SEEM5327_RS42855 | -
shikimate dehydrogenase | 3-Dehydroshikimate + proton + Nicotinamide adenine dinucleotide phosphate - reduced ⇌ Nicotinamide adenine dinucleotide phosphate + Shikimate | cytosol | 1.1.1.25 | SEEM5327_RS42350 or SEEM5327_RS42850 or SEEM5327_RS23580 | -
shikimate kinase | ATP + Shikimate → ADP + proton + Shikimate 5-phosphate | cytosol | 2.7.1.71 | 882862.3.1795_3.peg or 882862.3.3018_1.peg | -
3-phosphoshikimate 1-carboxyvinyltransferase | Phosphoenolpyruvate + Shikimate 5-phosphate ⇌ 5-O-(1-Carboxyvinyl)-3-phosphoshikimate + hydrogenphosphate | cytosol | 2.5.1.19 | 882862.3.3614_6.peg | -
chorismate synthase | 5-O-(1-Carboxyvinyl)-3-phosphoshikimate → chorismate + hydrogenphosphate | cytosol | 4.2.3.5 | 882862.3.1603.peg | -
chorismate mutase | chorismate → Prephenate | cytosol | 5.4.99.5 | 882862.3.4385_10_23.peg or 882862.3.4387_10_13.peg | -
L-arogenate:2-oxoglutarate aminotransferase | L-Arogenate + Oxaloacetate ⇌ L-aspartate + Prephenate | cytosol | 2.6.1.57 | 882862.3.2029_16.peg or 882862.3.2780_20.peg or 882862.3.3635_21.peg or 882862.3.547_21.peg or 882862.3.716_21.peg | -
prephenate dehydratase | proton + Prephenate → Carbon dioxide + Water + keto-phenylpyruvate | cytosol | 4.2.1.51 | 882862.3.3313_14.peg or 882862.3.4387_10_13.peg | -

Subsystem: Phenylalanine metabolism